536232.3 (emmamglass/PATHGENN): Selenocompound metabolism
Organism: Clostridium botulinum A2 str. Kyoto
8 reactions and 27 genes.
The model file names no subsystems; reactions are grouped by the subsystem or pathway that their identifiers have in BiGG, VMH, KEGG or MetaCyc, so a group may be only a fragment of its pathway.
Gene identifiers with a prefix, such as dpb:BABL1_gene_827, appear to be sequence matches in KEGG and can belong to other species.

1. Hydrogen selenide:NADP+ oxidoreductase, EC 1.8.1.-, 1.8.1.9
   Selenite + 3 NADPH + 4 H+ <-> 3 H2O + 3 NADP + Selenide  (cytosol)
   Genes: dpb:BABL1_gene_827 or psim:KR76_26690 or chy:CHY_0560 or cby:CLM_1412 or csm:CSUB8521_1088 or asoc:CB4_03538 or cby:CLM_1418 or cby:CLM_3900

2. Selenide,Water Dikinase, EC 2.7.9.3
   Selenide + H2O + ATP <-> Selenophosphate + Phosphate + AMP + H+  (cytosol)
   Genes: cbh:CLC_2874

3. Selenocysteine synthase, EC 2.9.1.1
   L-Seryl-tRNA(Sec) + Selenophosphate <-> L-Selenocysteinyl-tRNA(Sec) + Phosphate + 2 H+  (cytosol)
   Genes: cby:CLM_3371

4. methaneselenol:NADP+ oxidoreductase, EC 1.8.1.9
   Methylselenic acid + 2 NADPH + 3 H+ <-> 2 H2O + 2 NADP + Methaneselenol  (cytosol)
   Genes: dpb:BABL1_gene_827 or psim:KR76_26690 or chy:CHY_0560 or cby:CLM_1412 or csm:CSUB8521_1088 or asoc:CB4_03538 or cby:CLM_1418 or cby:CLM_3900

5. Selenomethionine methanethiol-lyase (deaminating), EC 4.4.1.1, 4.4.1.11
   Selenomethionine + H2O <-> Methaneselenol + NH3 + 2-Oxobutyrate  (cytosol)
   Genes: cby:CLM_0033 or csq:CSCA_2942 or cbi:CLJ_B0032

6. ATP:selenate adenylyltransferase, EC 2.7.7.4
   Selenate + ATP <-> PPi + Adenylylselenate  (cytosol)
   Genes: brk:CWS35_01960 or gbm:Gbem_1629 or rhz:RHPLAN_51790 or ctyk:CTK_C12920 or pmob:HG718_01310 or nio:NITINOP_1277 or bsym:CIT39_26695 or nmv:NITMOv2_0338 or ahu:A6A40_03165

7. Selenocystathionine L-homocysteine-lyase (deaminating), EC 4.4.1.8
   Selenocystathionine + H2O <-> NH3 + Pyruvate + Selenohomocysteine  (cytosol)
   Genes: cby:CLM_1576 or cby:CLM_0868 or cby:CLM_2181

8. 5-methyltetrahydropteroyltri-L-glutamate:L-selenohomocysteine Se-methyltransferase, EC 2.1.1.13, 2.1.1.14
   5-Methyltetrahydropteroyltri-L-glutamate + Selenohomocysteine <-> Tetrahydropteroyltri-L-glutamate + Selenomethionine  (cytosol)
   Genes: cby:CLM_1865 or eel:EUBELI_01383